A KEGG organism pathway
Organism: Burkholderia pseudomallei MSHR346 (Prokaryotes > Bacteria > Betaproteobacteria > Burkholderia)
Derived from the reference map by orthology, which does not show that the pathway is active here.

Reactions
* Formaldehyde => Formate. Formaldehyde + NAD+ + H2O <=> Formate + NADH + H+ (R00604, EC 1.2.1.46). Catalysed by glutathione-independent formaldehyde dehydrogenase: fdhA (GBP346_B0012).
* Chloroacetaldehyde => Chloroacetic acid. Chloroacetaldehyde + NAD+ + H2O <=> Chloroacetic acid + NADH + H+ (R05286, EC 1.2.1.3). Catalysed by aldehyde dehydrogenase (NAD+): GBP346_A1075, GBP346_A2256.
* Chloroacetic acid => Glycolate. Chloroacetic acid + H2O <=> Glycolate + Hydrochloric acid (R05287, EC 3.8.1.2, 3.8.1.3). Catalysed by 2-haloacid dehalogenase: dehII (GBP346_A2598), GBP346_B1977; haloacetate dehalogenase: GBP346_A0267.
* trans-3-Chloro-2-propene-1-ol => trans-3-Chloroallyl aldehyde. trans-3-Chloro-2-propene-1-ol + NAD+ <=> trans-3-Chloroallyl aldehyde + NADH + H+ (R05233, EC 1.1.1.1). Catalysed by S-(hydroxymethyl)glutathione dehydrogenase / alcohol dehydrogenase: GBP346_A0790; alcohol dehydrogenase, propanol-preferring: GBP346_B2044, GBP346_B2078; alcohol dehydrogenase: GBP346_A2168.
* trans-3-Chloroallyl aldehyde => trans-3-Chloroacrylic acid. trans-3-Chloroallyl aldehyde + H2O <=> trans-3-Chloroacrylic acid + 2 H+ (R05237, EC 1.2.1.3). Catalysed by aldehyde dehydrogenase (NAD+): GBP346_A1075, GBP346_A2256.
* cis-3-Chloro-2-propene-1-ol => cis-3-Chloroallyl aldehyde. cis-3-Chloro-2-propene-1-ol + NAD+ <=> cis-3-Chloroallyl aldehyde + NADH + H+ (R05234, EC 1.1.1.1). Catalysed by S-(hydroxymethyl)glutathione dehydrogenase / alcohol dehydrogenase: GBP346_A0790; alcohol dehydrogenase, propanol-preferring: GBP346_B2044, GBP346_B2078; alcohol dehydrogenase: GBP346_A2168.
* cis-3-Chloroallyl aldehyde => cis-3-Chloroacrylic acid. cis-3-Chloroallyl aldehyde + H2O <=> cis-3-Chloroacrylic acid + 2 H+ (R05238, EC 1.2.1.3). Catalysed by aldehyde dehydrogenase (NAD+): GBP346_A1075, GBP346_A2256.

Name of this pathway: Chloroalkane and chloroalkene degradation - Burkholderia pseudomallei MSHR346
KEGG pathway bpr00625
Class: Metabolism > Xenobiotics biodegradation and metabolism
